Glycerophospholipid metabolism in an organism or community that the file does not name
Subsystem of bin_7_unicycler (gzampieri/coco_paper), a genome-scale metabolic model of an organism or community that the file does not name. It holds 108 reactions and 9 genes.
The model file names no subsystems; reactions are grouped by the subsystem or pathway that their identifiers have in BiGG, VMH, KEGG or MetaCyc, so a group may be only a fragment of its pathway.

reaction | equation | compartment | EC | gene rule | PMID
2AGPEAT140: 2-acyl-glycerophospho-ethanolamine acyltransferase (n-C14:0) | 2-Acyl-sn-glycero-3-phosphoethanolamine (n-C14:0) + ATP + Tetradecanoate (n-C14:0) -> AMP + Phosphatidylethanolamine (ditetradecanoyl, n-C14:0) + Diphosphate | cytosol | - | - | -
2AGPEAT160: 2-acyl-glycerophospho-ethanolamine acyltransferase (n-C16:0) | 2-Acyl-sn-glycero-3-phosphoethanolamine (n-C16:0) + ATP + Hexadecanoate (n-C16:0) -> AMP + Phosphatidylethanolamine (dihexadecanoyl, n-C16:0) + Diphosphate | cytosol | 2.3.1.40 | - | -
2AGPEAT181: 2-acyl-glycerophospho-ethanolamine acyltransferase (n-C18:1) | 2-Acyl-sn-glycero-3-phosphoethanolamine (n-C18:1) + ATP + Octadecenoate (n-C18:1) -> AMP + Phosphatidylethanolamine (dioctadec-11-enoyl, n-C18:1) + Diphosphate | cytosol | - | - | -
2AGPGAT160: 2-acyl-glycerophospho-glycerol acyltransferase (n-C16:0) | 2-Acyl-sn-glycero-3-phosphoglycerol (n-C16:0) + ATP + Hexadecanoate (n-C16:0) -> AMP + Phosphatidylglycerol (dihexadecanoyl, n-C16:0) + Diphosphate | cytosol | - | - | -
ACPPAT120: Acyl-(acyl carrier protein):phosphate acyltransferase (C12:0) | Dodecanoyl-ACP (n-C12:0ACP) + H+ + Phosphate -> Acyl carrier protein + Dodecanoly-phosphate (n-C12:0) | cytosol | - | bin_7_unicycler__1_146 | -
APG3PAT120: Acyl-phosphate:glycerol-3-phosphate acyltransferase (C12:0) | Dodecanoly-phosphate (n-C12:0) + Glycerol 3-phosphate -> 1-dodecanoyl-sn-glycerol 3-phosphate + H+ + Phosphate | cytosol | - | bin_7_unicycler__2_135 | -
AGPAT120: 1-tetradecanoyl-sn-glycerol 3-phosphate O-acyltransferase (n-C12:0) | 1-dodecanoyl-sn-glycerol 3-phosphate + Dodecanoyl-ACP (n-C12:0ACP) -> Acyl carrier protein + 1,2-didodecanoyl-sn-glycerol 3-phosphate | cytosol | 2.3.1.51 | - | -
DASYN120: CDP-diacylglycerol synthetase (n-C12:0) | CTP + H+ + 1,2-didodecanoyl-sn-glycerol 3-phosphate -> CDP-1,2-didodecanoylglycerol + Diphosphate | cytosol | 2.7.7.41 | bin_7_unicycler__12_14 or bin_7_unicycler__1_268 | -
PGSA120: Phosphatidylglycerol synthase (n-C12:0) | CDP-1,2-didodecanoylglycerol + Glycerol 3-phosphate -> CMP + H+ + Phosphatidylglycerophosphate (didodecanoyl, n-C12:0) | cytosol | 2.7.8.5 | - | -
PGPP120: Phosphatidylglycerol phosphate phosphatase (n-C14:0) | H2O + Phosphatidylglycerophosphate (didodecanoyl, n-C12:0) -> Phosphatidylglycerol (didodecanoyl, n-C12:0) + Phosphate | cytosol | 3.1.3.27 | - | -
ACPPAT140: Acyl-(acyl carrier protein):phosphate acyltransferase (C14:0) | H+ + Myristoyl-ACP (n-C14:0ACP) + Phosphate -> Acyl carrier protein + Tetradecanoyl-phosphate (n-C14:0) | cytosol | - | bin_7_unicycler__1_146 | -
APG3PAT140: Acyl-phosphate:glycerol-3-phosphate acyltransferase (C14:0) | Glycerol 3-phosphate + Tetradecanoyl-phosphate (n-C14:0) -> 1-tetradecanoyl-sn-glycerol 3-phosphate + H+ + Phosphate | cytosol | - | bin_7_unicycler__2_135 | -
AGPAT140: 1-tetradecanoyl-sn-glycerol 3-phosphate O-acyltransferase (n-C14:0) | 1-tetradecanoyl-sn-glycerol 3-phosphate + Myristoyl-ACP (n-C14:0ACP) -> Acyl carrier protein + 1,2-ditetradecanoyl-sn-glycerol 3-phosphate | cytosol | 2.3.1.51 | - | -
DASYN140: CDP-diacylglycerol synthetase (n-C14:0) | CTP + H+ + 1,2-ditetradecanoyl-sn-glycerol 3-phosphate -> CDP-1,2-ditetradecanoylglycerol + Diphosphate | cytosol | 2.7.7.41 | bin_7_unicycler__12_14 or bin_7_unicycler__1_268 | -
PGSA140: Phosphatidylglycerol synthase (n-C14:0) | CDP-1,2-ditetradecanoylglycerol + Glycerol 3-phosphate -> CMP + H+ + Phosphatidylglycerophosphate (ditetradecanoyl, n-C14:0) | cytosol | - | - | -
PGPP140: Phosphatidylglycerol phosphate phosphatase (n-C14:0) | H2O + Phosphatidylglycerophosphate (ditetradecanoyl, n-C14:0) -> Phosphatidylglycerol (ditetradecanoyl, n-C14:0) + Phosphate | cytosol | - | - | -
ACPPAT141: Acyl-(acyl carrier protein):phosphate acyltransferase (C14:1) | H+ + Phosphate + Cis-tetradec-7-enoyl-[acyl-carrier protein] (n-C14:1) -> Acyl carrier protein + Tetradecanoyl-phosphate (n-C14:1) | cytosol | - | bin_7_unicycler__1_146 | -
APG3PAT141: Acyl-phosphate:glycerol-3-phosphate acyltransferase (C14:1) | Glycerol 3-phosphate + Tetradecanoyl-phosphate (n-C14:1) -> 1-tetradec-7-enoyl-sn-glycerol 3-phosphate + H+ + Phosphate | cytosol | - | bin_7_unicycler__2_135 | -
AGPAT141: 1-tetradec-7-enoyl-sn-glycerol 3-phosphate O-acyltransferase (n-C14:1) | 1-tetradec-7-enoyl-sn-glycerol 3-phosphate + Cis-tetradec-7-enoyl-[acyl-carrier protein] (n-C14:1) -> Acyl carrier protein + 1,2-ditetradec-7-enoyl-sn-glycerol 3-phosphate | cytosol | 2.3.1.51 | - | -
DASYN141: CDP-diacylglycerol synthetase (n-C14:1) | CTP + H+ + 1,2-ditetradec-7-enoyl-sn-glycerol 3-phosphate -> CDP-1,2-ditetradec-7-enoylglycerol + Diphosphate | cytosol | 2.7.7.41 | bin_7_unicycler__1_268 | -
PGSA141: Phosphatidylglycerol synthase (n-C14:1) | CDP-1,2-ditetradec-7-enoylglycerol + Glycerol 3-phosphate -> CMP + H+ + Phosphatidylglycerophosphate (ditetradec-7-enoyl, n-C14:1) | cytosol | - | - | -
PGPP141: Phosphatidylglycerol phosphate phosphatase (n-C14:1) | H2O + Phosphatidylglycerophosphate (ditetradec-7-enoyl, n-C14:1) -> Phosphatidylglycerol (ditetradec-7-enoyl, n-C14:1) + Phosphate | cytosol | - | - | -
ACPPAT160: Acyl-(acyl carrier protein):phosphate acyltransferase (C16:0) | H+ + Palmitoyl-ACP (n-C16:0ACP) + Phosphate -> Acyl carrier protein + Hexadecanoyl-phosphate (n-C16:0) | cytosol | - | bin_7_unicycler__1_146 | -
APG3PAT160: Acyl-phosphate:glycerol-3-phosphate acyltransferase (C16:0) | Glycerol 3-phosphate + Hexadecanoyl-phosphate (n-C16:0) -> 1-hexadecanoyl-sn-glycerol 3-phosphate + H+ + Phosphate | cytosol | - | bin_7_unicycler__2_135 | -
AGPAT160: 1-hexadecanoyl-sn-glycerol 3-phosphate O-acyltransferase (n-C16:0) | 1-hexadecanoyl-sn-glycerol 3-phosphate + Palmitoyl-ACP (n-C16:0ACP) -> Acyl carrier protein + 1,2-dihexadecanoyl-sn-glycerol 3-phosphate | cytosol | 2.3.1.51 | bin_7_unicycler__2_143 | -
DASYN160: CDP-diacylglycerol synthetase (n-C16:0) | CTP + H+ + 1,2-dihexadecanoyl-sn-glycerol 3-phosphate -> CDP-1,2-dihexadecanoylglycerol + Diphosphate | cytosol | 2.7.7.41 | bin_7_unicycler__12_14 or bin_7_unicycler__1_268 | -
PGSA160: Phosphatidylglycerol synthase (n-C16:0) | CDP-1,2-dihexadecanoylglycerol + Glycerol 3-phosphate -> CMP + H+ + Phosphatidylglycerophosphate (dihexadecanoyl, n-C16:0) | cytosol | 2.7.8.5 | - | -
PGPP160: Phosphatidylglycerol phosphate phosphatase (n-C16:0) | H2O + Phosphatidylglycerophosphate (dihexadecanoyl, n-C16:0) -> Phosphatidylglycerol (dihexadecanoyl, n-C16:0) + Phosphate | cytosol | 3.1.3.27 | - | -
ACPPAT161: Acyl-(acyl carrier protein):phosphate acyltransferase (C16:1) | H+ + Cis-hexadec-9-enoyl-[acyl-carrier protein] (n-C16:1) + Phosphate -> Acyl carrier protein + Hexadecanoyl-phosphate (n-C16:1) | cytosol | - | bin_7_unicycler__1_146 | -
APG3PAT161: Acyl-phosphate:glycerol-3-phosphate acyltransferase (C16:1) | Glycerol 3-phosphate + Hexadecanoyl-phosphate (n-C16:1) -> 1-hexadec-9-enoyl-sn-glycerol 3-phosphate + H+ + Phosphate | cytosol | - | bin_7_unicycler__2_135 | -
AGPAT161: 1-hexadec-7-enoyl-sn-glycerol 3-phosphate O-acyltransferase (n-C16:1) | 1-hexadec-9-enoyl-sn-glycerol 3-phosphate + Cis-hexadec-9-enoyl-[acyl-carrier protein] (n-C16:1) -> Acyl carrier protein + 1,2-dihexadec-9-enoyl-sn-glycerol 3-phosphate | cytosol | 2.3.1.51 | bin_7_unicycler__2_143 | -
DASYN161: CDP-diacylglycerol synthetase (n-C16:1) | CTP + H+ + 1,2-dihexadec-9-enoyl-sn-glycerol 3-phosphate -> CDP-1,2-dihexadec-9-enoylglycerol + Diphosphate | cytosol | 2.7.7.41 | bin_7_unicycler__12_14 or bin_7_unicycler__1_268 | -
PGSA161: Phosphatidylglycerol synthase (n-C16:1) | CDP-1,2-dihexadec-9-enoylglycerol + Glycerol 3-phosphate -> CMP + H+ + Phosphatidylglycerophosphate (dihexadec-9-enoyl, n-C16:1) | cytosol | 2.7.8.5 | - | -
PGPP161: Phosphatidylglycerol phosphate phosphatase (n-C16:1) | H2O + Phosphatidylglycerophosphate (dihexadec-9-enoyl, n-C16:1) -> Phosphatidylglycerol (dihexadec-9-enoyl, n-C16:1) + Phosphate | cytosol | 3.1.3.27 | - | -
ACPPAT180: Acyl-(acyl carrier protein):phosphate acyltransferase (C18:0) | H+ + Octadecanoyl-ACP (n-C18:0ACP) + Phosphate -> Acyl carrier protein + Octadecanoyl-phosphate (n-C18:0) | cytosol | - | bin_7_unicycler__1_146 | -
APG3PAT180: Acyl-phosphate:glycerol-3-phosphate acyltransferase (C18:0) | Glycerol 3-phosphate + Octadecanoyl-phosphate (n-C18:0) -> 1-octadecanoyl-sn-glycerol 3-phosphate + H+ + Phosphate | cytosol | - | bin_7_unicycler__2_135 | -
AGPAT180: 1-octadecanoyl-sn-glycerol 3-phosphate O-acyltransferase (n-C18:0) | 1-octadecanoyl-sn-glycerol 3-phosphate + Octadecanoyl-ACP (n-C18:0ACP) -> Acyl carrier protein + 1,2-dioctadecanoyl-sn-glycerol 3-phosphate | cytosol | 2.3.1.51 | bin_7_unicycler__2_143 | -
DASYN180: CDP-diacylglycerol synthetase (n-C18:0) | CTP + H+ + 1,2-dioctadecanoyl-sn-glycerol 3-phosphate -> CDP-1,2-dioctadecanoylglycerol + Diphosphate | cytosol | 2.7.7.41 | bin_7_unicycler__12_14 or bin_7_unicycler__1_268 | -
PGSA180: Phosphatidylglycerol synthase (n-C18:0) | CDP-1,2-dioctadecanoylglycerol + Glycerol 3-phosphate -> CMP + H+ + Phosphatidylglycerophosphate (dioctadecanoyl, n-C18:0) | cytosol | 2.7.8.5 | - | -
PGPP180: Phosphatidylglycerol phosphate phosphatase (n-C18:0) | H2O + Phosphatidylglycerophosphate (dioctadecanoyl, n-C18:0) -> Phosphatidylglycerol (dioctadecanoyl, n-C18:0) + Phosphate | cytosol | 3.1.3.27 | - | -
ACPPAT181: Acyl-(acyl carrier protein):phosphate acyltransferase (C18:1) | H+ + Cis-octadec-11-enoyl-[acyl-carrier protein] (n-C18:1) + Phosphate -> Acyl carrier protein + Octadecanoyl-phosphate (n-C18:1) | cytosol | - | bin_7_unicycler__1_146 | -
APG3PAT181: Acyl-phosphate:glycerol-3-phosphate acyltransferase (C18:1) | Glycerol 3-phosphate + Octadecanoyl-phosphate (n-C18:1) -> 1-octadec-11-enoyl-sn-glycerol 3-phosphate + H+ + Phosphate | cytosol | - | bin_7_unicycler__2_135 | -
AGPAT181: 1-octadec-7-enoyl-sn-glycerol 3-phosphate O-acyltransferase (n-C18:1) | 1-octadec-11-enoyl-sn-glycerol 3-phosphate + Cis-octadec-11-enoyl-[acyl-carrier protein] (n-C18:1) -> Acyl carrier protein + 1,2-dioctadec-11-enoyl-sn-glycerol 3-phosphate | cytosol | 2.3.1.51 | bin_7_unicycler__2_143 | -
DASYN181: CDP-diacylglycerol synthetase (n-C18:1) | CTP + H+ + 1,2-dioctadec-11-enoyl-sn-glycerol 3-phosphate -> CDP-1,2-dioctadec-11-enoylglycerol + Diphosphate | cytosol | 2.7.7.41 | bin_7_unicycler__12_14 or bin_7_unicycler__1_268 | -
PGSA181: Phosphatidylglycerol synthase (n-C18:1) | CDP-1,2-dioctadec-11-enoylglycerol + Glycerol 3-phosphate -> CMP + H+ + Phosphatidylglycerophosphate (dioctadec-11-enoyl, n-C18:1) | cytosol | 2.7.8.5 | - | -
PGPP181: Phosphatidylglycerol phosphate phosphatase (n-C18:1) | H2O + Phosphatidylglycerophosphate (dioctadec-11-enoyl, n-C18:1) -> Phosphatidylglycerol (dioctadec-11-enoyl, n-C18:1) + Phosphate | cytosol | 3.1.3.27 | - | -
DAGK120: Diacylglycerol kinase (n-C12:0) | 1,2-Diacyl-sn-glycerol (didodecanoyl, n-C12:0) + ATP -> ADP + H+ + 1,2-didodecanoyl-sn-glycerol 3-phosphate | cytosol | - | bin_7_unicycler__4_162 or bin_7_unicycler__9_21 | -
DAGK140: Diacylglycerol kinase (n-C14:0) | 1,2-Diacyl-sn-glycerol (ditetradecanoyl, n-C14:0) + ATP -> ADP + H+ + 1,2-ditetradecanoyl-sn-glycerol 3-phosphate | cytosol | - | bin_7_unicycler__4_162 or bin_7_unicycler__9_21 | -
DAGK141: Diacylglycerol kinase (n-C14:1) | 1,2-Diacyl-sn-glycerol (ditetradec-7-enoyl, n-C14:1) + ATP -> ADP + H+ + 1,2-ditetradec-7-enoyl-sn-glycerol 3-phosphate | cytosol | - | bin_7_unicycler__4_162 | -
DAGK160: Diacylglycerol kinase (n-C16:0) | 1,2-Diacyl-sn-glycerol (dihexadecanoyl, n-C16:0) + ATP -> ADP + H+ + 1,2-dihexadecanoyl-sn-glycerol 3-phosphate | cytosol | 2.7.1.107 | bin_7_unicycler__4_162 or bin_7_unicycler__9_21 | -
DAGK161: Diacylglycerol kinase (n-C16:1) | 1,2-Diacyl-sn-glycerol (dihexadec-9-enoyl, n-C16:1) + ATP -> ADP + H+ + 1,2-dihexadec-9-enoyl-sn-glycerol 3-phosphate | cytosol | - | bin_7_unicycler__4_162 or bin_7_unicycler__9_21 | -
DAGK180: Diacylglycerol kinase (n-C18:0) | 1,2-Diacyl-sn-glycerol (dioctadecanoyl, n-C18:0) + ATP -> ADP + H+ + 1,2-dioctadecanoyl-sn-glycerol 3-phosphate | cytosol | - | bin_7_unicycler__4_162 or bin_7_unicycler__9_21 | -
DAGK181: Diacylglycerol kinase (n-C18:1) | 1,2-Diacyl-sn-glycerol (dioctadec-11-enoyl, n-C18:1) + ATP -> ADP + H+ + 1,2-dioctadec-11-enoyl-sn-glycerol 3-phosphate | cytosol | - | bin_7_unicycler__4_162 or bin_7_unicycler__9_21 | -
LPLIPAL2A120: Lysophospholipase L2 (2-acylglycerophosphotidate, n-C12:0) | 2-dodecanoyl-sn-glycerol 3-phosphate + H2O -> Dodecanoate (n-C12:0) + Glycerol 3-phosphate + 2 H+ | cytosol | 3.1.1.5 | - | -
2AGPEAT120: 2-acyl-glycerophospho-ethanolamine acyltransferase (n-C12:0) | 2-Acyl-sn-glycero-3-phosphoethanolamine (n-C12:0) + ATP + Dodecanoate (n-C12:0) -> AMP + Phosphatidylethanolamine (didodecanoyl, n-C12:0) + Diphosphate | cytosol | - | - | -
G3PAT120: Glycerol-3-phosphate acyltransferase (C12:0) | Dodecanoyl-ACP (n-C12:0ACP) + Glycerol 3-phosphate -> 1-dodecanoyl-sn-glycerol 3-phosphate + Acyl carrier protein | cytosol | 2.3.1.15 | bin_7_unicycler__1_142 or bin_7_unicycler__1_146 | -
G3PAT140: Glycerol-3-phosphate acyltransferase (C14:0) | Glycerol 3-phosphate + Myristoyl-ACP (n-C14:0ACP) -> 1-tetradecanoyl-sn-glycerol 3-phosphate + Acyl carrier protein | cytosol | 2.3.1.15 | bin_7_unicycler__1_142 or bin_7_unicycler__1_146 | -
G3PAT141: Glycerol-3-phosphate acyltransferase (C14:1) | Glycerol 3-phosphate + Cis-tetradec-7-enoyl-[acyl-carrier protein] (n-C14:1) -> 1-tetradec-7-enoyl-sn-glycerol 3-phosphate + Acyl carrier protein | cytosol | 2.3.1.15 | bin_7_unicycler__1_146 | -
G3PAT160: Glycerol-3-phosphate acyltransferase (C16:0) | Glycerol 3-phosphate + Palmitoyl-ACP (n-C16:0ACP) -> 1-hexadecanoyl-sn-glycerol 3-phosphate + Acyl carrier protein | cytosol | 2.3.1.15 | bin_7_unicycler__1_142 or bin_7_unicycler__1_146 | -
G3PAT161: Glycerol-3-phosphate acyltransferase (C16:1) | Glycerol 3-phosphate + Cis-hexadec-9-enoyl-[acyl-carrier protein] (n-C16:1) -> 1-hexadec-9-enoyl-sn-glycerol 3-phosphate + Acyl carrier protein | cytosol | 2.3.1.15 | bin_7_unicycler__1_142 or bin_7_unicycler__1_146 | -
G3PAT180: Glycerol-3-phosphate acyltransferase (C18:0) | Glycerol 3-phosphate + Octadecanoyl-ACP (n-C18:0ACP) -> 1-octadecanoyl-sn-glycerol 3-phosphate + Acyl carrier protein | cytosol | 2.3.1.15 | bin_7_unicycler__1_142 or bin_7_unicycler__1_146 | -
G3PAT181: Glycerol-3-phosphate acyltransferase (C18:1) | Glycerol 3-phosphate + Cis-octadec-11-enoyl-[acyl-carrier protein] (n-C18:1) -> 1-octadec-11-enoyl-sn-glycerol 3-phosphate + Acyl carrier protein | cytosol | 2.3.1.15 | bin_7_unicycler__1_142 or bin_7_unicycler__1_146 | -
G3PD1: Glycerol-3-phosphate dehydrogenase (NAD) | Glycerol 3-phosphate + NAD+ <-> Dihydroxyacetone phosphate + H+ + NADH | cytosol | 1.1.1.94 | bin_7_unicycler__2_134 | -
LPLIPAL2A141: Lysophospholipase L2 (2-acylglycerophosphotidate, n-C14:1) | 2-tetradec-7-enoyl-sn-glycerol 3-phosphate + H2O -> Glycerol 3-phosphate + 2 H+ + Tetradecenoate (n-C14:1) | cytosol | 3.1.1.5 | - | -
2AGPEAT141: 2-acyl-glycerophospho-ethanolamine acyltransferase (n-C14:1) | 2-Acyl-sn-glycero-3-phosphoethanolamine (n-C14:1) + ATP + Tetradecenoate (n-C14:1) -> AMP + Phosphatidylethanolamine (ditetradec-7-enoyl, n-C14:1) + Diphosphate | cytosol | - | - | -
LPLIPAL2G180: Lysophospholipase L2 (2-acylglycerophosphoglycerol, n-C18:0) | 2-Acyl-sn-glycero-3-phosphoglycerol (n-C18:0) + H2O -> Glycerophosphoglycerol + H+ + Octadecanoate (n-C18:0) | cytosol | - | - | -
GPDDA4: Glycerophosphodiester phosphodiesterase (Glycerophosphoglycerol) | Glycerophosphoglycerol + H2O -> Glycerol + Glycerol 3-phosphate + H+ | cytosol | 3.1.4.46 | - | -
2AGPEAT180: 2-acyl-glycerophospho-ethanolamine acyltransferase (n-C18:0) | 2-Acyl-sn-glycero-3-phosphoethanolamine (n-C18:0) + ATP + Octadecanoate (n-C18:0) -> AMP + Phosphatidylethanolamine (dioctadecanoyl, n-C18:0) + Diphosphate | cytosol | 2.3.1.40 | - | -
PAPA140pp: Phosphatidate phosphatase (periplasmic, n-C14:0) | H2O + 1,2-ditetradecanoyl-sn-glycerol 3-phosphate -> 1,2-Diacyl-sn-glycerol (ditetradecanoyl, n-C14:0) + Phosphate | periplasm | - | - | -
PAPA160pp: Phosphatidate phosphatase (periplasmic, n-C16:0) | H2O + 1,2-dihexadecanoyl-sn-glycerol 3-phosphate -> 1,2-Diacyl-sn-glycerol (dihexadecanoyl, n-C16:0) + Phosphate | periplasm | 3.1.3.4 | - | -
PAPA180pp: Phosphatidate phosphatase (periplasmic, n-C18:0) | H2O + 1,2-dioctadecanoyl-sn-glycerol 3-phosphate -> 1,2-Diacyl-sn-glycerol (dioctadecanoyl, n-C18:0) + Phosphate | periplasm | - | - | -
PAPA181pp: Phosphatidate phosphatase (periplasmic, n-C18:1) | H2O + 1,2-dioctadec-11-enoyl-sn-glycerol 3-phosphate -> 1,2-Diacyl-sn-glycerol (dioctadec-11-enoyl, n-C18:1) + Phosphate | periplasm | - | - | -
PGPP120pp: Phosphatidylglycerol phosphate phosphatase (periplasm, n-C14:0) | H2O + Phosphatidylglycerophosphate (didodecanoyl, n-C12:0) -> Phosphatidylglycerol (didodecanoyl, n-C12:0) + Phosphate | periplasm | 3.1.3.27 | - | -
CLPNS120pp: Cardiolipin synthase (periplasmic, n-C12:0) | 2 Phosphatidylglycerol (didodecanoyl, n-C12:0) <-> Cardiolipin (tetradodecanoyl, n-C12:0) + Glycerol | periplasm | - | - | -
CLPNH120pp: Cardiolipin hydrolase (periplasm, n-C12:0) | Cardiolipin (tetradodecanoyl, n-C12:0) + H2O -> H+ + 1,2-didodecanoyl-sn-glycerol 3-phosphate + Phosphatidylglycerol (didodecanoyl, n-C12:0) | periplasm | - | - | -
PAPA120pp: Phosphatidate phosphatase (periplasmic, n-C12:0) | H2O + 1,2-didodecanoyl-sn-glycerol 3-phosphate -> 1,2-Diacyl-sn-glycerol (didodecanoyl, n-C12:0) + Phosphate | periplasm | - | - | -
PLIPA1A120pp: Phospholipase A1 (phosphatidate, n-C12:0) (periplasm) | H2O + 1,2-didodecanoyl-sn-glycerol 3-phosphate -> 2-dodecanoyl-sn-glycerol 3-phosphate + Dodecanoate (n-C12:0) | periplasm | 3.1.1.32 | - | -
CLPNS141pp: Cardiolipin synthase (periplasmic, n-C14:1) | 2 Phosphatidylglycerol (ditetradec-7-enoyl, n-C14:1) <-> Cardiolipin (tetratetradec-7-enoyl, n-C14:1) + Glycerol | periplasm | - | - | -
CLPNH141pp: Cardiolipin hydrolase (periplasm, n-C14:1) | Cardiolipin (tetratetradec-7-enoyl, n-C14:1) + H2O -> H+ + 1,2-ditetradec-7-enoyl-sn-glycerol 3-phosphate + Phosphatidylglycerol (ditetradec-7-enoyl, n-C14:1) | periplasm | - | - | -
PAPA141pp: Phosphatidate phosphatase (periplasmic, n-C14:1) | H2O + 1,2-ditetradec-7-enoyl-sn-glycerol 3-phosphate -> 1,2-Diacyl-sn-glycerol (ditetradec-7-enoyl, n-C14:1) + Phosphate | periplasm | - | - | -
PLIPA1A141pp: Phospholipase A1 (phosphatidate, n-C14:1) (periplasm) | H2O + 1,2-ditetradec-7-enoyl-sn-glycerol 3-phosphate -> 2-tetradec-7-enoyl-sn-glycerol 3-phosphate + Tetradecenoate (n-C14:1) | periplasm | 3.1.1.32 | - | -
PLIPA2G141pp: Phospholipase A2 (phosphatidylglycerol, n-C14:1) (periplasm) | H2O + Phosphatidylglycerol (ditetradec-7-enoyl, n-C14:1) -> 1-Acyl-sn-glycero-3-phosphoglycerol (n-C14:1) + H+ + Tetradecenoate (n-C14:1) | periplasm | - | - | -
LPLIPAL1G141pp: Lysophospholipase L1 (2-acylglycerophosphoglycerol, n-C14:1) (periplasm) | 1-Acyl-sn-glycero-3-phosphoglycerol (n-C14:1) + H2O -> Glycerophosphoglycerol + H+ + Tetradecenoate (n-C14:1) | periplasm | - | - | -
CLPNS161pp: Cardiolipin synthase (periplasmic, n-C16:1) | 2 Phosphatidylglycerol (dihexadec-9-enoyl, n-C16:1) <-> Cardiolipin (tetrahexadec-9-enoyl, n-C16:1) + Glycerol | periplasm | - | - | -
CLPNH161pp: Cardiolipin hydrolase (periplasm, n-C16:1) | Cardiolipin (tetrahexadec-9-enoyl, n-C16:1) + H2O -> H+ + 1,2-dihexadec-9-enoyl-sn-glycerol 3-phosphate + Phosphatidylglycerol (dihexadec-9-enoyl, n-C16:1) | periplasm | - | - | -
PAPA161pp: Phosphatidate phosphatase (periplasmic, n-C16:1) | H2O + 1,2-dihexadec-9-enoyl-sn-glycerol 3-phosphate -> 1,2-Diacyl-sn-glycerol (dihexadec-9-enoyl, n-C16:1) + Phosphate | periplasm | - | - | -
PLIPA2G161pp: Phospholipase A2 (phosphatidylglycerol, n-C16:1) (periplasm) | H2O + Phosphatidylglycerol (dihexadec-9-enoyl, n-C16:1) -> 1-Acyl-sn-glycero-3-phosphoglycerol (n-C16:1) + H+ + Hexadecenoate (n-C16:1) | periplasm | - | - | -
LPLIPAL1G161pp: Lysophospholipase L1 (2-acylglycerophosphoglycerol, n-C16:1) (periplasm) | 1-Acyl-sn-glycero-3-phosphoglycerol (n-C16:1) + H2O -> Glycerophosphoglycerol + H+ + Hexadecenoate (n-C16:1) | periplasm | - | - | -
PGPP140pp: Phosphatidylglycerol phosphate phosphatase (periplasm, n-C14:0) | H2O + Phosphatidylglycerophosphate (ditetradecanoyl, n-C14:0) -> Phosphatidylglycerol (ditetradecanoyl, n-C14:0) + Phosphate | periplasm | - | - | -
PLIPA2G140pp: Phospholipase A2 (phosphatidylglycerol, n-C14:0) (periplasm) | H2O + Phosphatidylglycerol (ditetradecanoyl, n-C14:0) -> 1-Acyl-sn-glycero-3-phosphoglycerol (n-C14:0) + H+ + Tetradecanoate (n-C14:0) | periplasm | - | - | -
LPLIPAL1G140pp: Lysophospholipase L1 (2-acylglycerophosphoglycerol, n-C14:0) (periplasm) | 1-Acyl-sn-glycero-3-phosphoglycerol (n-C14:0) + H2O -> Glycerophosphoglycerol + H+ + Tetradecanoate (n-C14:0) | periplasm | - | - | -
PGPP141pp: Phosphatidylglycerol phosphate phosphatase (periplasm, n-C14:1) | H2O + Phosphatidylglycerophosphate (ditetradec-7-enoyl, n-C14:1) -> Phosphatidylglycerol (ditetradec-7-enoyl, n-C14:1) + Phosphate | periplasm | - | - | -
PGPP160pp: Phosphatidylglycerol phosphate phosphatase (periplasm, n-C16:0) | H2O + Phosphatidylglycerophosphate (dihexadecanoyl, n-C16:0) -> Phosphatidylglycerol (dihexadecanoyl, n-C16:0) + Phosphate | periplasm | 3.1.3.27 | - | -
PLIPA1G160pp: Phospholipase A1 (phosphatidylglycerol, n-C16:0) (periplasm) | H2O + Phosphatidylglycerol (dihexadecanoyl, n-C16:0) -> 2-Acyl-sn-glycero-3-phosphoglycerol (n-C16:0) + H+ + Hexadecanoate (n-C16:0) | periplasm | - | - | -
PLIPA2G160pp: Phospholipase A2 (phosphatidylglycerol, n-C16:0) (periplasm) | H2O + Phosphatidylglycerol (dihexadecanoyl, n-C16:0) -> 1-Acyl-sn-glycero-3-phosphoglycerol (n-C16:0) + H+ + Hexadecanoate (n-C16:0) | periplasm | - | - | -
LPLIPAL1G160pp: Lysophospholipase L1 (2-acylglycerophosphoglycerol, n-C16:0) (periplasm) | 1-Acyl-sn-glycero-3-phosphoglycerol (n-C16:0) + H2O -> Glycerophosphoglycerol + H+ + Hexadecanoate (n-C16:0) | periplasm | - | - | -
PGPP161pp: Phosphatidylglycerol phosphate phosphatase (periplasm, n-C16:1) | H2O + Phosphatidylglycerophosphate (dihexadec-9-enoyl, n-C16:1) -> Phosphatidylglycerol (dihexadec-9-enoyl, n-C16:1) + Phosphate | periplasm | 3.1.3.27 | - | -
PGPP180pp: Phosphatidylglycerol phosphate phosphatase (periplasm, n-C18:0) | H2O + Phosphatidylglycerophosphate (dioctadecanoyl, n-C18:0) -> Phosphatidylglycerol (dioctadecanoyl, n-C18:0) + Phosphate | periplasm | 3.1.3.27 | - | -
PLIPA1G180pp: Phospholipase A1 (phosphatidylglycerol, n-C18:0) (periplasm) | H2O + Phosphatidylglycerol (dioctadecanoyl, n-C18:0) -> 2-Acyl-sn-glycero-3-phosphoglycerol (n-C18:0) + H+ + Octadecanoate (n-C18:0) | periplasm | - | - | -
PGPP181pp: Phosphatidylglycerol phosphate phosphatase (periplasm, n-C18:1) | H2O + Phosphatidylglycerophosphate (dioctadec-11-enoyl, n-C18:1) -> Phosphatidylglycerol (dioctadec-11-enoyl, n-C18:1) + Phosphate | periplasm | 3.1.3.27 | - | -
PLIPA2G181pp: Phospholipase A2 (phosphatidylglycerol, n-C18:1) (periplasm) | H2O + Phosphatidylglycerol (dioctadec-11-enoyl, n-C18:1) -> 1-Acyl-sn-glycero-3-phosphoglycerol (n-C18:1) + H+ + Octadecenoate (n-C18:1) | periplasm | - | - | -
LPLIPAL1G181pp: Lysophospholipase L1 (2-acylglycerophosphoglycerol, n-C18:1) (periplasm) | 1-Acyl-sn-glycero-3-phosphoglycerol (n-C18:1) + H2O -> Glycerophosphoglycerol + H+ + Octadecenoate (n-C18:1) | periplasm | - | - | -
PLIPA1E120pp: Phospholipase A1 (phosphatidylethanolamine, n-C12:0) (periplasm) | H2O + Phosphatidylethanolamine (didodecanoyl, n-C12:0) -> 2-Acyl-sn-glycero-3-phosphoethanolamine (n-C12:0) + Dodecanoate (n-C12:0) + H+ | periplasm | - | - | -
PLIPA1E140pp: Phospholipase A1 (phosphatidylethanolamine, n-C14:0) (periplasm) | H2O + Phosphatidylethanolamine (ditetradecanoyl, n-C14:0) -> 2-Acyl-sn-glycero-3-phosphoethanolamine (n-C14:0) + H+ + Tetradecanoate (n-C14:0) | periplasm | - | - | -
PLIPA1E141pp: Phospholipase A1 (phosphatidylethanolamine, n-C14:1) (periplasm) | H2O + Phosphatidylethanolamine (ditetradec-7-enoyl, n-C14:1) -> 2-Acyl-sn-glycero-3-phosphoethanolamine (n-C14:1) + H+ + Tetradecenoate (n-C14:1) | periplasm | - | - | -
PLIPA1E160pp: Phospholipase A1 (phosphatidylethanolamine, n-C16:0) (periplasm) | H2O + Phosphatidylethanolamine (dihexadecanoyl, n-C16:0) -> 2-Acyl-sn-glycero-3-phosphoethanolamine (n-C16:0) + H+ + Hexadecanoate (n-C16:0) | periplasm | 3.1.1.32 | - | -
PLIPA1E180pp: Phospholipase A1 (phosphatidylethanolamine, n-C18:0) (periplasm) | H2O + Phosphatidylethanolamine (dioctadecanoyl, n-C18:0) -> 2-Acyl-sn-glycero-3-phosphoethanolamine (n-C18:0) + H+ + Octadecanoate (n-C18:0) | periplasm | 3.1.1.32 | - | -
PLIPA1E181pp: Phospholipase A1 (phosphatidylethanolamine, n-C18:1) (periplasm) | H2O + Phosphatidylethanolamine (dioctadec-11-enoyl, n-C18:1) -> 2-Acyl-sn-glycero-3-phosphoethanolamine (n-C18:1) + H+ + Octadecenoate (n-C18:1) | periplasm | - | - | -